A KEGG organism pathway
Organism: Cronobacter malonaticus CMCC45402 (Prokaryotes > Bacteria > Enterobacteria > Cronobacter)
Projected from a reference pathway through KEGG orthologs, so not all of it need apply to this organism.

## Reactions
- di-trans,poly-cis-Undecaprenyl diphosphate => di-trans,poly-cis-Undecaprenyl phosphate. di-trans,poly-cis-Undecaprenyl diphosphate + H2O <=> di-trans,poly-cis-Undecaprenyl phosphate + Orthophosphate (R05627, EC 3.6.1.27). Catalysed by undecaprenyl-diphosphatase: P262_00937; undecaprenyl-diphosphatase: P262_03779.
- UDP-N-acetyl-D-glucosamine + di-trans,poly-cis-Undecaprenyl phosphate => N-Acetyl-alpha-D-glucosaminyl-diphospho-ditrans,octacis-undecaprenol. UDP-N-acetyl-D-glucosamine + di-trans,poly-cis-Undecaprenyl phosphate <=> N-Acetyl-alpha-D-glucosaminyl-diphospho-ditrans,octacis-undecaprenol + UMP (R12859, EC 2.7.8.33). Catalysed by UDP-GlcNAc:undecaprenyl-phosphate/decaprenyl-phosphate GlcNAc-1-phosphate transferase: P262_05501.
- CDP-glycerol + 4-O-[(2R)-1-Glycerophospho]-N-acetyl-beta-D-mannosaminyl-(1->4)-N-acetyl-alpha-D-glucosaminyl-diphospho-ditrans,octacis-undecaprenol => PolyGroP-WTA. n CDP-glycerol + 4-O-[(2R)-1-Glycerophospho]-N-acetyl-beta-D-mannosaminyl-(1->4)-N-acetyl-alpha-D-glucosaminyl-diphospho-ditrans,octacis-undecaprenol <=> n CMP + PolyGroP-WTA (R12861, EC 2.7.8.12). Catalysed by CDP-glycerol glycerophosphotransferase: P262_04923.

Name of this pathway: Teichoic acid biosynthesis - Cronobacter malonaticus CMCC45402
KEGG pathway csi00552
Class: Metabolism > Glycan biosynthesis and metabolism

Teichoic acids (TAs) are a class of cell surface glycopolymers found in the cell wall of Gram-positive bacteria. They are anionic polymers consisting of glycerol phosphate (GroP) or ribitol phosphate (RboP) repeat units linked by phosphodiester bonds. There are two types of teichoic acids: wall teichoic acid (WTA), which is attached to peptidoglycan by a disaccharide linkage unit, and lipoteichoic acid (LTA), which is attached to the plasma membrane by the Glc-DAG anchor. The repat units of both WTA and LTA may further be modified by glycosyl residues and/or D-alanine esters, generating structural variations.
